A KEGG organism pathway
Organism: Devosia sp. SD17-2 (Prokaryotes > Bacteria > Alphaproteobacteria > Devosia)
Genes are placed on KEGG's reference pathway by orthology. The organism may not use every step.
Only part of this genome's gene assignments is listed here.

Reactions:
  Acetate <=> Acetyl-CoA. ATP + Acetate + CoA <=> AMP + Diphosphate + Acetyl-CoA (R00235, EC 6.2.1.1). Catalysed by acetyl-CoA synthetase: acs (NYQ88_08370).

The pathway described above: Methane metabolism - Devosia sp. SD17-2
KEGG pathway devs00680
Class: Metabolism > Energy metabolism
